One subsystem of AGORA2 Ruminococcus bicirculans ERR1022485, a genome-scale metabolic model of Ruminococcus bicirculans ERR1022485, version 2.01: 3 reactions and 3 genes.

- H+ + Oxaloacetate → CO2 + Pyruvate in the cytosol. Oxaloacetate Decarboxylase (EC 1.1.1.38, 1.1.1.40, 4.1.1.-, 4.1.1.3), encoded by ERR1022485.contigs.RAST.CDS.1525 or ERR1022485.contigs.RAST.CDS.1496.
- Isocitrate + NADP+ ⇌ oxalatosuccinate(3-) + H+ + NADPH in the cytosol. Isocitrate:NADP+ Oxidoreductase (Decarboxylating) Ec:1.1.1.42, encoded by ERR1022485.contigs.RAST.CDS.2161.
- oxalatosuccinate(3-) + H+ → 2-Oxoglutarate + CO2 in the cytosol. Oxalosuccinate:NADP+ Oxidoreductase (Decarboxylating) Ec:1.1.1.42, encoded by ERR1022485.contigs.RAST.CDS.2161.

Subsystem: Unassigned